A KEGG organism pathway
Organism: Flavobacterium agricola (Prokaryotes > Bacteria > Bacteroidota > Flavobacterium)
The steps and any description are KEGG's general ones. This genome's genes are matched to them by orthology.
Only part of this genome's gene assignments is listed here.

Reaction sequence 1
Step 1: D-Ribulose 5-phosphate => D-Arabinose 5-phosphate. D-Arabinose 5-phosphate <=> D-Ribulose 5-phosphate (R01530, EC 5.3.1.13). Catalysed by arabinose-5-phosphate isomerase: K5I29_07990.
Step 2: D-Arabinose 5-phosphate => 3-Deoxy-D-manno-octulosonate 8-phosphate. 3-Deoxy-D-manno-octulosonate 8-phosphate + Orthophosphate <=> Phosphoenolpyruvate + D-Arabinose 5-phosphate + H2O (R03254, EC 2.5.1.55). Catalysed by 2-dehydro-3-deoxyphosphooctonate aldolase (KDO 8-P synthase): kdsA (K5I29_05945).
Step 3: 3-Deoxy-D-manno-octulosonate 8-phosphate => 3-Deoxy-D-manno-octulosonate. 3-Deoxy-D-manno-octulosonate 8-phosphate + H2O <=> 3-Deoxy-D-manno-octulosonate + Orthophosphate (R03350, EC 3.1.3.45). Catalysed by 3-deoxy-D-manno-octulosonate 8-phosphate phosphatase (KDO 8-P phosphatase): K5I29_04610.
Step 4: 3-Deoxy-D-manno-octulosonate => CMP-3-deoxy-D-manno-octulosonate. CTP + 3-Deoxy-D-manno-octulosonate <=> Diphosphate + CMP-3-deoxy-D-manno-octulosonate (R03351, EC 2.7.7.38). Catalysed by 3-deoxy-manno-octulosonate cytidylyltransferase (CMP-KDO synthetase): kdsB (K5I29_04690).

Reaction sequence 2
Step 1: D-Glucose 1-phosphate => dTDP-glucose. dTTP + D-Glucose 1-phosphate <=> Diphosphate + dTDP-glucose (R02328, EC 2.7.7.24). Catalysed by glucose-1-phosphate thymidylyltransferase: K5I29_10295, rfbA (K5I29_10670).
Step 2: dTDP-glucose => dTDP-4-oxo-6-deoxy-D-glucose. dTDP-glucose <=> dTDP-4-oxo-6-deoxy-D-glucose + H2O (R06513, EC 4.2.1.46). Catalysed by dTDP-glucose 4,6-dehydratase: rfbB (K5I29_10665).
Step 3: dTDP-4-oxo-6-deoxy-D-glucose <=> dTDP-4-dehydro-beta-L-rhamnose (R06514, EC 5.1.3.13). Catalysed by dTDP-4-dehydrorhamnose 3,5-epimerase: rfbC (K5I29_10675).
Step 4: dTDP-4-dehydro-beta-L-rhamnose => dTDP-L-rhamnose. dTDP-L-rhamnose + NADP+ <=> dTDP-4-dehydro-beta-L-rhamnose + NADPH + H+ (R02777, EC 1.1.1.133). Catalysed by dTDP-4-dehydrorhamnose reductase: rfbD (K5I29_10680).

Reaction sequence 3
Step 1: UDP-N-acetyl-alpha-D-glucosamine => UDP-N-acetyl-2-amino-2-deoxy-D-glucuronate. UDP-N-acetyl-alpha-D-glucosamine + 2 NAD+ + H2O <=> UDP-N-acetyl-2-amino-2-deoxy-D-glucuronate + 2 NADH + 2 H+ (R00421, EC 1.1.1.136). Catalysed by UDP-N-acetyl-D-glucosamine/UDP-N-acetyl-D-galactosamine dehydrogenase: K5I29_08170.
Step 2: UDP-N-acetyl-2-amino-2-deoxy-D-glucuronate <=> UDP-N-acetyl-D-galactosaminuronic acid (R08706, EC 5.1.3.45). Catalysed by UDP-N-acetylglucosamine/UDP-N-acetyl-alpha-D-glucosaminouronate 4-epimerase: K5I29_08180.
Step 3: From the substrate of step 1: UDP-N-acetyl-alpha-D-glucosamine <=> UDP-N-acetyl-D-galactosamine (R00418, EC 5.1.3.7). Catalysed by UDP-N-acetylglucosamine/UDP-N-acetyl-alpha-D-glucosaminouronate 4-epimerase: K5I29_08180.
Step 4: UDP-N-acetyl-D-galactosamine => UDP-N-acetyl-D-galactosaminuronic acid. UDP-N-acetyl-D-galactosamine + 2 NAD+ + H2O <=> UDP-N-acetyl-D-galactosaminuronic acid + 2 NADH + 2 H+ (R06894, EC 1.1.1.-). Catalysed by UDP-N-acetyl-D-glucosamine/UDP-N-acetyl-D-galactosamine dehydrogenase: K5I29_08170.

Reaction sequence 4
Step 1: D-Fructose 6-phosphate <=> D-Mannose 6-phosphate. D-Mannose 6-phosphate <=> D-Fructose 6-phosphate (R00772, EC 5.3.1.8). Catalysed by mannose-6-phosphate isomerase: K5I29_01260.
Step 2: D-Mannose 6-phosphate <=> D-Mannose 1-phosphate (R01818, EC 5.4.2.8). Catalysed by phosphomannomutase: glmM (K5I29_01490).
Step 3: D-Mannose 1-phosphate => GDP-mannose. GTP + D-Mannose 1-phosphate <=> Diphosphate + GDP-mannose (R00885, EC 2.7.7.13). Catalysed by mannose-1-phosphate guanylyltransferase: K5I29_00570.

Reaction sequence 5 (genes listed for only part of it)
Step 1: D-Fructose 6-phosphate => D-Glucosamine 6-phosphate. L-Glutamine + D-Fructose 6-phosphate <=> L-Glutamate + D-Glucosamine 6-phosphate (R00768, EC 2.6.1.16). Catalysed by glutamine---fructose-6-phosphate transaminase (isomerizing): glmS (K5I29_11995).
Step 2: D-Glucosamine 6-phosphate => alpha-D-Glucosamine 1-phosphate. Reaction R02060.
Step 3: alpha-D-Glucosamine 1-phosphate => N-Acetyl-alpha-D-glucosamine 1-phosphate. Reaction R05332.
Step 4: N-Acetyl-alpha-D-glucosamine 1-phosphate => UDP-N-acetyl-alpha-D-glucosamine. Reaction R00416.
Step 5: UDP-N-acetyl-alpha-D-glucosamine => UDP-N-acetyl-3-(1-carboxyvinyl)-D-glucosamine. Phosphoenolpyruvate + UDP-N-acetyl-alpha-D-glucosamine <=> UDP-N-acetyl-3-(1-carboxyvinyl)-D-glucosamine + Orthophosphate (R00660, EC 2.5.1.7). Catalysed by UDP-N-acetylglucosamine 1-carboxyvinyltransferase: murA (K5I29_07670).
Step 6: UDP-N-acetyl-3-(1-carboxyvinyl)-D-glucosamine => UDP-N-acetylmuramate. UDP-N-acetylmuramate + NAD+ <=> UDP-N-acetyl-3-(1-carboxyvinyl)-D-glucosamine + NADH + H+ (R03191, EC 1.3.1.98). Catalysed by UDP-N-acetylmuramate dehydrogenase: murB (K5I29_01655). Alternatively: UDP-N-acetylmuramate + NADP+ <=> UDP-N-acetyl-3-(1-carboxyvinyl)-D-glucosamine + NADPH + H+ (R03192, EC 1.3.1.98). Catalysed by UDP-N-acetylmuramate dehydrogenase: murB.

Further reactions
* UDP-2-acetamido-2-deoxy-alpha-D-ribo-hex-3-uluronate => UDP-2-acetamido-3-amino-2,3-dideoxy-alpha-D-glucuronate. UDP-2-acetamido-2-deoxy-alpha-D-ribo-hex-3-uluronate + L-Glutamate <=> UDP-2-acetamido-3-amino-2,3-dideoxy-alpha-D-glucuronate + 2-Oxoglutarate (R10141, EC 2.6.1.98). Catalysed by UDP-2-acetamido-2-deoxy-ribo-hexuluronate aminotransferase: K5I29_09085.
* 1,6-Anhydro-N-acetyl-beta-muramate => N-Acetylmuramic acid 6-phosphate. ATP + 1,6-Anhydro-N-acetyl-beta-muramate + H2O <=> ADP + N-Acetylmuramic acid 6-phosphate (R12755, EC 2.7.1.170). Catalysed by anhydro-N-acetylmuramic acid kinase: K5I29_00495.
* alpha-D-Glucose 6-phosphate => D-Glucose 1-phosphate. D-Glucose 1-phosphate <=> alpha-D-Glucose 6-phosphate (R00959, EC 5.4.2.2). Catalysed by phosphoglucomutase: K5I29_01165.
* UDP-glucose => UDP-glucuronate. UDP-glucose + H2O + 2 NAD+ <=> UDP-glucuronate + 2 NADH + 2 H+ (R00286, EC 1.1.1.22). Catalysed by UDPglucose 6-dehydrogenase: K5I29_08175.
* UDP-N-acetyl-alpha-D-glucosamine <=> UDP-N-acetyl-D-mannosamine (R00420, EC 5.1.3.14). Catalysed by UDP-N-acetylglucosamine 2-epimerase (non-hydrolysing): wecB (K5I29_08120).
* UDP-glucose <=> UDP-alpha-D-galactose (R00291, EC 5.1.3.2). Catalysed by UDP-glucose 4-epimerase: galE (K5I29_09080).
* alpha-D-Glucose 6-phosphate <=> D-Fructose 6-phosphate (R13199, EC 5.3.1.9). Catalysed by glucose-6-phosphate isomerase: pgi (K5I29_11815).

Name of this pathway: Biosynthesis of nucleotide sugars - Flavobacterium agricola
KEGG pathway fag01250
Class: Pathway map

Modules complete in this genome
* CMP-KDO biosynthesis, ribulose-5P => CMP-KDO (M00063)
* dTDP-L-Rha biosynthesis, Glc-1P => dTDP-L-Rha (M00793)
* UDP-GalNAcA biosynthesis, UDP-GlcNAc => UDP-GalNAcA (M01036)
* GDP-Man biosynthesis, Fru-6P => GDP-Man (M01000)
